Organism: Caenorhabditis elegans
Category: Metabolic

Reactions
1. NADH + Dihydroxyacetone phosphate + Hydrogen Ion => NAD + Glycerol 3-phosphate; catalyst: Glycerol-3-phosphate dehydrogenase [NAD(+)], cytoplasmic (gpdh-2)
2. Tetradecanoyl-CoA + Glycerol 3-phosphate => Coenzyme A + LPA(14:0/0:0); catalyst: Probable glycerol-3-phosphate acyltransferase, mitochondrial (acl-6)
3. Transport: LPA(14:0/0:0) [Mitochondrial Outer Membrane] => LPA(14:0/0:0) [Endoplasmic Reticulum Membrane]
4. LPA(14:0/0:0) + Meadoyl-CoA => Coenzyme A + PA(14:0/20:3(5Z,8Z,11Z)); catalyst: Putative 1-acyl-sn-glycerol-3-phosphate acyltransferase acl-1 (acl-1)
5. Water + PA(14:0/20:3(5Z,8Z,11Z)) => DG(14:0/20:3(5Z,8Z,11Z)/0:0) + Phosphate; catalyst: LiPIN (Mammalian lipodystrophy associated) homolog (lpin-1)
6. Eicosapentaenoyl-CoA + DG(14:0/20:3(5Z,8Z,11Z)/0:0) => Coenzyme A + TG(14:0/20:3(5Z,8Z,11Z)/20:5(5Z,8Z,11Z,14Z,17Z)); catalyst: O-acyltransferase (mboa-2)

Linked pathways
Glycolysis via Dihydroxyacetone phosphate

Proteins
Probable glycerol-3-phosphate dehydrogenase 2 (gpdh-2, P34517); O-acyltransferase (mboa-2, Q9NCE1); LiPIN (Mammalian lipodystrophy associated) homolog (lpin-1, Q9XXT5); Putative 1-acyl-sn-glycerol-3-phosphate acyltransferase acl-1 (acl-1, Q93841); Probable glycerol-3-phosphate acyltransferase, mitochondrial (acl-6, Q22949)

Metabolites
Coenzyme A; DG(14:0/20:3(5Z,8Z,11Z)/0:0); Dihydroxyacetone phosphate; Eicosapentaenoyl-CoA; Glycerol 3-phosphate; Hydrogen Ion; LPA(14:0/0:0); Meadoyl-CoA; NAD; NADH; PA(14:0/20:3(5Z,8Z,11Z)); Phosphate; TG(14:0/20:3(5Z,8Z,11Z)/20:5(5Z,8Z,11Z,14Z,17Z)); Tetradecanoyl-CoA; Water

Summary
A triglyceride (TG, triacylglycerol, TAG, or triacylglyceride) is an ester derived from glycerol and three fatty acids. Triglycerides are the main constituents of body fat in humans and other animals, as well as vegetable fat (Wikipedia). De novo biosynthesis of triglycerides is also known as the phosphatidic acid pathway. All membrane-localized enzymes are coloured dark green in the image. First, dihydroxyacetone phosphate (or glycerone phosphate) from glycolysis is used by the cytoplasmic enzyme glycerol-3-phosphate dehydrogenase [NAD(+)] to synthesize sn-glycerol 3-phosphate. Second, the mitochondrial outer membrane enzyme glycerol-3-phosphate acyltransferase esterifies an acyl-group to the sn-1 position of sn-glycerol 3-phosphate to form 1-acyl-sn-glycerol 3-phosphate (lysophosphatidic acid or LPA). The next three steps are localized to the endoplasmic reticulum membrane. The enzyme 1-acyl-sn-glycerol-3-phosphate acyltransferase converts LPA into phosphatidic acid (1,2-diacyl-sn-glycerol 3-phosphate) by esterifying an acyl-group to the sn-2 position of the glycerol backbone. Next, phosphatidate phosphatase catalyzes the conversion of phosphatidic acid into diacylglycerol. Last, the enzyme diacylglycerol O-acyltransferase synthesizes triacylglycerol from diacylglycerol and a fatty acyl-CoA.

References
PMID 8944226, PMID 28978773, PMID 26121959

Pathway: De Novo Triacylglycerol Biosynthesis TG(14:0/20:3(5Z,8Z,11Z)/20:5(5Z,8Z,11Z,14Z,17Z)) (SMP0085577, PW086596)